GCA_001314995.1 (dienerlab/2026_strain_course): pentose phosphate pathway (partial)
Organism: an organism or community that the file does not name
11 reactions and 2 genes.

1. D-Ribulose-5-phosphate 3-epimerase, EC 5.1.3.1
   D-Ribulose5-phosphate ⇌ D-Xylulose5-phosphate  (cytosol)
   Genes: CP012938_1_4017

2. D-Fructose 6-phosphate:D-glyceraldehyde-3-phosphate glycolaldehyde transferase, EC 2.2.1.1
   D-fructose-6-phosphate + Glyceraldehyde3-phosphate ⇌ D-Xylulose5-phosphate + D-Erythrose4-phosphate  (cytosol)
   Genes: CP012938_1_204

3. Sedoheptulose-7-phosphate:D-glyceraldehyde-3-phosphate glycolaldehyde transferase, EC 2.2.1.1
   Glyceraldehyde3-phosphate + Sedoheptulose7-phosphate ⇌ ribose-5-phosphate + D-Xylulose5-phosphate  (cytosol)
   Genes: CP012938_1_204

4. sedoheptulose-7-phosphate:D-glyceraldehyde-3-phosphate glycolaldehydetransferase, EC 2.2.1.1
   ribose-5-phosphate + Aminofructose 6-phosphate ⇌ Sedoheptulose7-phosphate + Iminoerythrose 4-phosphate  (cytosol)
   Genes: CP012938_1_204

5. D-Sedoheptulose-7-phosphate:thiamin diphosphate glycolaldehydetransferase, EC 2.2.1.1
   TPP + Sedoheptulose7-phosphate ⇌ ribose-5-phosphate + 2-(1,2-Dihydroxyethyl)-TPP  (cytosol)
   Genes: CP012938_1_204

6. D-xylulose-5-phosphate:thiamin diphosphate glycolaldehydetransferase, EC 2.2.1.1
   TPP + D-Xylulose5-phosphate ⇌ Glyceraldehyde3-phosphate + 2-(1,2-Dihydroxyethyl)-TPP  (cytosol)
   Genes: CP012938_1_204

7. Sedoheptulose-7-phosphate:D-glyceraldehyde-3-phosphate glycolaldehyde transferase, EC 2.2.1.1
   Glyceraldehyde3-phosphate + Sedoheptulose7-phosphate ⇌ D-Xylulose5-phosphate + alpha-D-Ribose 5-phosphate  (cytosol)
   Genes: CP012938_1_204

8. beta-D-Fructose 6-phosphate:D-glyceraldehyde-3-phosphate glycolaldehyde transferase, EC 2.2.1.1
   Glyceraldehyde3-phosphate + 6-O-phosphonato-beta-D-fructofuranose ⇌ D-Xylulose5-phosphate + D-Erythrose4-phosphate  (cytosol)
   Genes: CP012938_1_204

9. sedoheptulose-7-phosphate:D-glyceraldehyde-3-phosphate glycolaldehydetransferase, EC 2.2.1.1
   Aminofructose 6-phosphate + alpha-D-Ribose 5-phosphate ⇌ Sedoheptulose7-phosphate + Iminoerythrose 4-phosphate  (cytosol)
   Genes: CP012938_1_204

10. D-Sedoheptulose-7-phosphate:thiamin diphosphate glycolaldehydetransferase, EC 2.2.1.1
   TPP + Sedoheptulose7-phosphate ⇌ 2-(1,2-Dihydroxyethyl)-TPP + alpha-D-Ribose 5-phosphate  (cytosol)
   Genes: CP012938_1_204

11. Ribulose Phosphate 3 Epimerase, EC 5.1.3.1
   L-ribulose-5-phosphate ⇌ L-Xylulose 5-phosphate  (cytosol)
   Genes: CP012938_1_4017

Genes: CP012938_1_204, CP012938_1_4017